A KEGG organism pathway
Organism: Rhodococcus sp. NyZ502 (Prokaryotes > Bacteria > Actinomycetota > Rhodococcus)
Projected from a reference pathway through KEGG orthologs, so not all of it need apply to this organism.
Only part of this genome's gene assignments is listed here. (part 1 of 4)

[Reaction sequence 1]
1) Acetyl-[acyl-carrier protein] + Malonyl-[acyl-carrier protein] <=> Acetoacetyl-[acp]. Acetyl-[acyl-carrier protein] + Malonyl-[acyl-carrier protein] <=> Acetoacetyl-[acp] + CO2 + Acyl-carrier protein (R04355, EC 2.3.1.-). Catalysed by fatty acid synthase, bacteria type: ACBG85_18325.
2) Acetoacetyl-[acp] <=> (3R)-3-Hydroxybutanoyl-[acyl-carrier protein]. (3R)-3-Hydroxybutanoyl-[acyl-carrier protein] + NADP+ <=> Acetoacetyl-[acp] + NADPH + H+ (R04533, EC 2.3.1.-). Catalysed by fatty acid synthase, bacteria type: ACBG85_18325.
3) (3R)-3-Hydroxybutanoyl-[acyl-carrier protein] <=> But-2-enoyl-[acyl-carrier protein]. (3R)-3-Hydroxybutanoyl-[acyl-carrier protein] <=> But-2-enoyl-[acyl-carrier protein] + H2O (R04428, EC 2.3.1.-). Catalysed by fatty acid synthase, bacteria type: ACBG85_18325.
4) But-2-enoyl-[acyl-carrier protein] <=> Butyryl-[acp]. Butyryl-[acp] + NAD+ <=> But-2-enoyl-[acyl-carrier protein] + NADH + H+ (R04429, EC 2.3.1.-). Catalysed by fatty acid synthase, bacteria type: ACBG85_18325.
5) Butyryl-[acp] + Malonyl-[acyl-carrier protein] <=> 3-Oxohexanoyl-[acp]. Butyryl-[acp] + Malonyl-[acyl-carrier protein] <=> 3-Oxohexanoyl-[acp] + CO2 + Acyl-carrier protein (R04952, EC 2.3.1.-). Catalysed by fatty acid synthase, bacteria type: ACBG85_18325.
6) 3-Oxohexanoyl-[acp] <=> (3R)-3-Hydroxyhexanoyl-[acyl-carrier protein]. (3R)-3-Hydroxyhexanoyl-[acyl-carrier protein] + NADP+ <=> 3-Oxohexanoyl-[acp] + NADPH + H+ (R04953, EC 2.3.1.-). Catalysed by fatty acid synthase, bacteria type: ACBG85_18325.
7) (3R)-3-Hydroxyhexanoyl-[acyl-carrier protein] <=> trans-Hex-2-enoyl-[acp]. (3R)-3-Hydroxyhexanoyl-[acyl-carrier protein] <=> trans-Hex-2-enoyl-[acp] + H2O (R04954, EC 2.3.1.-). Catalysed by fatty acid synthase, bacteria type: ACBG85_18325.
8) trans-Hex-2-enoyl-[acp] <=> Hexanoyl-[acp]. Hexanoyl-[acp] + NAD+ <=> trans-Hex-2-enoyl-[acp] + NADH + H+ (R04955, EC 2.3.1.-). Catalysed by fatty acid synthase, bacteria type: ACBG85_18325.
9) Hexanoyl-[acp] + Malonyl-[acyl-carrier protein] <=> 3-Oxooctanoyl-[acp]. Hexanoyl-[acp] + Malonyl-[acyl-carrier protein] <=> 3-Oxooctanoyl-[acp] + CO2 + Acyl-carrier protein (R04957, EC 2.3.1.-). Catalysed by fatty acid synthase, bacteria type: ACBG85_18325.
10) 3-Oxooctanoyl-[acp] <=> (3R)-3-Hydroxyoctanoyl-[acyl-carrier protein]. (3R)-3-Hydroxyoctanoyl-[acyl-carrier protein] + NADP+ <=> 3-Oxooctanoyl-[acp] + NADPH + H+ (R04536, EC 2.3.1.-). Catalysed by fatty acid synthase, bacteria type: ACBG85_18325.
11) (3R)-3-Hydroxyoctanoyl-[acyl-carrier protein] <=> trans-Oct-2-enoyl-[acp]. (3R)-3-Hydroxyoctanoyl-[acyl-carrier protein] <=> trans-Oct-2-enoyl-[acp] + H2O (R04537, EC 2.3.1.-). Catalysed by fatty acid synthase, bacteria type: ACBG85_18325.
12) trans-Oct-2-enoyl-[acp] <=> Octanoyl-[acp]. Octanoyl-[acp] + NAD+ <=> trans-Oct-2-enoyl-[acp] + NADH + H+ (R04958, EC 2.3.1.-). Catalysed by fatty acid synthase, bacteria type: ACBG85_18325.
13) Octanoyl-[acp] + Malonyl-[acyl-carrier protein] <=> 3-Oxodecanoyl-[acp]. Octanoyl-[acp] + Malonyl-[acyl-carrier protein] <=> 3-Oxodecanoyl-[acp] + CO2 + Acyl-carrier protein (R04960, EC 2.3.1.-). Catalysed by fatty acid synthase, bacteria type: ACBG85_18325.
14) 3-Oxodecanoyl-[acp] <=> (3R)-3-Hydroxydecanoyl-[acyl-carrier protein]. (3R)-3-Hydroxydecanoyl-[acyl-carrier protein] + NADP+ <=> 3-Oxodecanoyl-[acp] + NADPH (R04534, EC 2.3.1.-). Catalysed by fatty acid synthase, bacteria type: ACBG85_18325.
15) (3R)-3-Hydroxydecanoyl-[acyl-carrier protein] <=> trans-Dec-2-enoyl-[acp]. (3R)-3-Hydroxydecanoyl-[acyl-carrier protein] <=> trans-Dec-2-enoyl-[acp] + H2O (R04535, EC 2.3.1.-). Catalysed by fatty acid synthase, bacteria type: ACBG85_18325.
16) trans-Dec-2-enoyl-[acp] <=> Decanoyl-[acp]. Decanoyl-[acp] + NAD+ <=> trans-Dec-2-enoyl-[acp] + NADH + H+ (R04961, EC 2.3.1.-). Catalysed by fatty acid synthase, bacteria type: ACBG85_18325.
17) Decanoyl-[acp] + Malonyl-[acyl-carrier protein] <=> 3-Oxododecanoyl-[acp]. Decanoyl-[acp] + Malonyl-[acyl-carrier protein] <=> 3-Oxododecanoyl-[acp] + CO2 + Acyl-carrier protein (R04963, EC 2.3.1.-). Catalysed by fatty acid synthase, bacteria type: ACBG85_18325.
18) 3-Oxododecanoyl-[acp] <=> (3R)-3-Hydroxydodecanoyl-[acyl-carrier protein]. (3R)-3-Hydroxydodecanoyl-[acyl-carrier protein] + NADP+ <=> 3-Oxododecanoyl-[acp] + NADPH + H+ (R04964, EC 2.3.1.-). Catalysed by fatty acid synthase, bacteria type: ACBG85_18325.
19) (3R)-3-Hydroxydodecanoyl-[acyl-carrier protein] <=> trans-Dodec-2-enoyl-[acp]. (3R)-3-Hydroxydodecanoyl-[acyl-carrier protein] <=> trans-Dodec-2-enoyl-[acp] + H2O (R04965, EC 2.3.1.-). Catalysed by fatty acid synthase, bacteria type: ACBG85_18325.
20) trans-Dodec-2-enoyl-[acp] <=> Dodecanoyl-[acyl-carrier protein]. Dodecanoyl-[acyl-carrier protein] + NAD+ <=> trans-Dodec-2-enoyl-[acp] + NADH + H+ (R04724, EC 2.3.1.-). Catalysed by fatty acid synthase, bacteria type: ACBG85_18325.
21) Dodecanoyl-[acyl-carrier protein] + Malonyl-[acyl-carrier protein] <=> 3-Oxotetradecanoyl-[acp]. Dodecanoyl-[acyl-carrier protein] + Malonyl-[acyl-carrier protein] <=> 3-Oxotetradecanoyl-[acp] + CO2 + Acyl-carrier protein (R04726, EC 2.3.1.-). Catalysed by fatty acid synthase, bacteria type: ACBG85_18325.
22) 3-Oxotetradecanoyl-[acp] <=> (3R)-3-Hydroxytetradecanoyl-[acyl-carrier protein]. (3R)-3-Hydroxytetradecanoyl-[acyl-carrier protein] + NADP+ <=> 3-Oxotetradecanoyl-[acp] + NADPH + H+ (R04566, EC 2.3.1.-). Catalysed by fatty acid synthase, bacteria type: ACBG85_18325.
23) (3R)-3-Hydroxytetradecanoyl-[acyl-carrier protein] <=> trans-Tetradec-2-enoyl-[acp]. (3R)-3-Hydroxytetradecanoyl-[acyl-carrier protein] <=> trans-Tetradec-2-enoyl-[acp] + H2O (R04568, EC 2.3.1.-). Catalysed by fatty acid synthase, bacteria type: ACBG85_18325.
24) trans-Tetradec-2-enoyl-[acp] <=> Tetradecanoyl-[acp]. Tetradecanoyl-[acp] + NAD+ <=> trans-Tetradec-2-enoyl-[acp] + NADH + H+ (R04966, EC 2.3.1.-). Catalysed by fatty acid synthase, bacteria type: ACBG85_18325.
25) Tetradecanoyl-[acp] + Malonyl-[acyl-carrier protein] <=> 3-Oxohexadecanoyl-[acp]. Tetradecanoyl-[acp] + Malonyl-[acyl-carrier protein] <=> 3-Oxohexadecanoyl-[acp] + CO2 + Acyl-carrier protein (R04968, EC 2.3.1.-). Catalysed by fatty acid synthase, bacteria type: ACBG85_18325.
26) 3-Oxohexadecanoyl-[acp] <=> (3R)-3-Hydroxypalmitoyl-[acyl-carrier protein]. (3R)-3-Hydroxypalmitoyl-[acyl-carrier protein] + NADP+ <=> 3-Oxohexadecanoyl-[acp] + NADPH + H+ (R04543, EC 2.3.1.-). Catalysed by fatty acid synthase, bacteria type: ACBG85_18325.
27) (3R)-3-Hydroxypalmitoyl-[acyl-carrier protein] <=> trans-Hexadec-2-enoyl-[acp]. (3R)-3-Hydroxypalmitoyl-[acyl-carrier protein] <=> trans-Hexadec-2-enoyl-[acp] + H2O (R04544, EC 2.3.1.-). Catalysed by fatty acid synthase, bacteria type: ACBG85_18325.
28) trans-Hexadec-2-enoyl-[acp] <=> Hexadecanoyl-[acp]. Hexadecanoyl-[acp] + NAD+ <=> trans-Hexadec-2-enoyl-[acp] + NADH + H+ (R04969, EC 2.3.1.-). Catalysed by fatty acid synthase, bacteria type: ACBG85_18325.

[Reaction sequence 2 (genes listed for only part of it)]
1) Acetyl-CoA <=> Malonyl-CoA. Reaction R00742.
2) Malonyl-CoA + Acyl-carrier protein <=> Malonyl-[acyl-carrier protein]. Malonyl-CoA + Acyl-carrier protein <=> CoA + Malonyl-[acyl-carrier protein] (R01626, EC 2.3.1.-). Catalysed by fatty acid synthase, bacteria type: ACBG85_18325.
3) Long-chain acyl-CoA + Malonyl-[acyl-carrier protein] => Long-chain 3-oxoacyl-[acyl-carrier protein]. Reaction R13257.
4) From the product of step 2: Long-chain acyl-[acyl-carrier protein] + Malonyl-[acyl-carrier protein] => Long-chain 3-oxoacyl-[acyl-carrier protein]. Reaction R13258.
5) Long-chain 3-oxoacyl-[acyl-carrier protein] => Long-chain (3R)-3-hydroxyacyl-[acyl-carrier protein]. Long-chain (3R)-3-hydroxyacyl-[acyl-carrier protein] + NADP+ <=> Long-chain 3-oxoacyl-[acyl-carrier protein] + NADPH + H+ (R13259, EC 1.1.1.-). Catalysed by meromycolic acid 3-oxoacyl-[acyl-carrier protein] reductase: fabG1 (ACBG85_14425).
6) Long-chain (3R)-3-hydroxyacyl-[acyl-carrier protein] => Long-chain trans-2-enoyl-[acyl-carrier protein]. Long-chain (3R)-3-hydroxyacyl-[acyl-carrier protein] <=> Long-chain trans-2-enoyl-[acyl-carrier protein] + H2O (R13260, EC 4.2.1.-). Catalysed by meromycolic acid (3R)-3-hydroxyacyl-[acyl-carrier protein] dehydratase HadA: hadA (ACBG85_08555); meromycolic acid (3R)-3-hydroxyacyl-[acyl-carrier protein] dehydratase HadB: hadB (ACBG85_08560).
7) Long-chain trans-2-enoyl-[acyl-carrier protein] => Long-chain acyl-[acyl-carrier protein]. Long-chain acyl-[acyl-carrier protein] + NAD+ <=> Long-chain trans-2-enoyl-[acyl-carrier protein] + NADH + H+ (R13261, EC 1.3.1.118). Catalysed by meromycolic acid enoyl-[acyl-carrier protein] reductase: inhA (ACBG85_14430).
8) From the product of step 2: Very-long-chain acyl-[acyl-carrier protein] + Malonyl-[acyl-carrier protein] => Very-long-chain 3-oxoacyl-[acyl-carrier protein]. Reaction R13262.
9) Very-long-chain 3-oxoacyl-[acyl-carrier protein] => Very-long-chain (3R)-3-hydroxyacyl-[acyl-carrier protein]. Very-long-chain (3R)-3-hydroxyacyl-[acyl-carrier protein] + NADP+ <=> Very-long-chain 3-oxoacyl-[acyl-carrier protein] + NADPH + H+ (R13263, EC 1.1.1.-). Catalysed by meromycolic acid 3-oxoacyl-[acyl-carrier protein] reductase: fabG1.
10) Very-long-chain (3R)-3-hydroxyacyl-[acyl-carrier protein] => Very-long-chain trans-2-enoyl-[acyl-carrier protein]. Very-long-chain (3R)-3-hydroxyacyl-[acyl-carrier protein] <=> Very-long-chain trans-2-enoyl-[acyl-carrier protein] + H2O (R13264, EC 4.2.1.-). Catalysed by meromycolic acid (3R)-3-hydroxyacyl-[acyl-carrier protein] dehydratase HadA: hadA; meromycolic acid (3R)-3-hydroxyacyl-[acyl-carrier protein] dehydratase HadB: hadB.
11) Very-long-chain trans-2-enoyl-[acyl-carrier protein] => Very-long-chain acyl-[acyl-carrier protein]. Very-long-chain acyl-[acyl-carrier protein] + NAD+ <=> Very-long-chain trans-2-enoyl-[acyl-carrier protein] + NADH + H+ (R13265, EC 1.3.1.118). Catalysed by meromycolic acid enoyl-[acyl-carrier protein] reductase: inhA.
12) From the product of step 2: Ultra-long-chain mono-unsaturated acyl-[acyl-carrier protein] + Malonyl-[acyl-carrier protein] <=> Ultra-long-chain mono-unsaturated 3-oxo-fatty acyl-[acyl-carrier protein]. Reaction R13266.
13) Ultra-long-chain mono-unsaturated 3-oxo-fatty acyl-[acyl-carrier protein] <=> Ultra-long-chain mono-unsaturated (3R)-3-hydroxyacyl-[acyl-carrier protein]. Ultra-long-chain mono-unsaturated (3R)-3-hydroxyacyl-[acyl-carrier protein] + NADP+ <=> Ultra-long-chain mono-unsaturated 3-oxo-fatty acyl-[acyl-carrier protein] + NADPH + H+ (R13267, EC 1.1.1.-). Catalysed by meromycolic acid 3-oxoacyl-[acyl-carrier protein] reductase: fabG1.
14) Ultra-long-chain mono-unsaturated (3R)-3-hydroxyacyl-[acyl-carrier protein] <=> Ultra-long-chain mono-unsaturated trans-2-enoyl-[acyl-carrier protein]. Ultra-long-chain mono-unsaturated (3R)-3-hydroxyacyl-[acyl-carrier protein] <=> Ultra-long-chain mono-unsaturated trans-2-enoyl-[acyl-carrier protein] + H2O (R13268, EC 4.2.1.-). Catalysed by meromycolic acid (3R)-3-hydroxyacyl-[acyl-carrier protein] dehydratase HadA: hadA; meromycolic acid (3R)-3-hydroxyacyl-[acyl-carrier protein] dehydratase HadB: hadB.
15) Ultra-long-chain mono-unsaturated trans-2-enoyl-[acyl-carrier protein] <=> Ultra-long-chain mono-unsaturated acyl-[acyl-carrier protein]. Ultra-long-chain mono-unsaturated acyl-[acyl-carrier protein] + NAD+ <=> Ultra-long-chain mono-unsaturated trans-2-enoyl-[acyl-carrier protein] + NADH + H+ (R13269, EC 1.3.1.118). Catalysed by meromycolic acid enoyl-[acyl-carrier protein] reductase: inhA.

[Reaction sequence 3 (genes listed for only part of it)]
1) 5-Phospho-alpha-D-ribose 1-diphosphate + L-Glutamine <=> 5-Phosphoribosylamine. 5-Phosphoribosylamine + Diphosphate + L-Glutamate <=> L-Glutamine + 5-Phospho-alpha-D-ribose 1-diphosphate + H2O (R01072, EC 2.4.2.14). Catalysed by amidophosphoribosyltransferase: purF (ACBG85_23060).
2) 5-Phosphoribosylamine <=> 5'-Phosphoribosylglycinamide. Reaction R04144.
3) 5'-Phosphoribosylglycinamide <=> 5'-Phosphoribosyl-N-formylglycinamide. 10-Formyltetrahydrofolate + 5'-Phosphoribosylglycinamide <=> Tetrahydrofolate + 5'-Phosphoribosyl-N-formylglycinamide (R04325, EC 2.1.2.2). Catalysed by phosphoribosylglycinamide formyltransferase 1: purN (ACBG85_21100).
4) 5'-Phosphoribosyl-N-formylglycinamide <=> 2-(Formamido)-N1-(5'-phosphoribosyl)acetamidine. ATP + 5'-Phosphoribosyl-N-formylglycinamide + L-Glutamine + H2O <=> ADP + Orthophosphate + 2-(Formamido)-N1-(5'-phosphoribosyl)acetamidine + L-Glutamate (R04463, EC 6.3.5.3). Catalysed by phosphoribosylformylglycinamidine synthase subunit PurS: purS (ACBG85_05185); phosphoribosylformylglycinamidine synthase subunit PurQ / glutaminase: purQ (ACBG85_05190); phosphoribosylformylglycinamidine synthase subunit PurL: purL (ACBG85_23080).
5) 2-(Formamido)-N1-(5'-phosphoribosyl)acetamidine <=> Aminoimidazole ribotide. ATP + 2-(Formamido)-N1-(5'-phosphoribosyl)acetamidine <=> ADP + Orthophosphate + Aminoimidazole ribotide (R04208, EC 6.3.3.1). Catalysed by phosphoribosylformylglycinamidine cyclo-ligase: purM (ACBG85_23040).
6) Aminoimidazole ribotide <=> 5-Carboxyamino-1-(5-phospho-D-ribosyl)imidazole. ATP + Aminoimidazole ribotide + HCO3- <=> ADP + Orthophosphate + 5-Carboxyamino-1-(5-phospho-D-ribosyl)imidazole (R07404, EC 6.3.4.18). Catalysed by 5-(carboxyamino)imidazole ribonucleotide synthase: ACBG85_10575.
7) 5-Carboxyamino-1-(5-phospho-D-ribosyl)imidazole <=> 1-(5-Phospho-D-ribosyl)-5-amino-4-imidazolecarboxylate. Reaction R07405.
8) 1-(5-Phospho-D-ribosyl)-5-amino-4-imidazolecarboxylate <=> 1-(5'-Phosphoribosyl)-5-amino-4-(N-succinocarboxamide)-imidazole. Reaction R04591.
9) 1-(5'-Phosphoribosyl)-5-amino-4-(N-succinocarboxamide)-imidazole <=> 1-(5'-Phosphoribosyl)-5-amino-4-imidazolecarboxamide. 1-(5'-Phosphoribosyl)-5-amino-4-(N-succinocarboxamide)-imidazole <=> Fumarate + 1-(5'-Phosphoribosyl)-5-amino-4-imidazolecarboxamide (R04559, EC 4.3.2.2). Catalysed by adenylosuccinate lyase: purB (ACBG85_05075).
10) 1-(5'-Phosphoribosyl)-5-amino-4-imidazolecarboxamide <=> 1-(5'-Phosphoribosyl)-5-formamido-4-imidazolecarboxamide. 10-Formyltetrahydrofolate + 1-(5'-Phosphoribosyl)-5-amino-4-imidazolecarboxamide <=> Tetrahydrofolate + 1-(5'-Phosphoribosyl)-5-formamido-4-imidazolecarboxamide (R04560, EC 2.1.2.3). Catalysed by phosphoribosylaminoimidazolecarboxamide formyltransferase / IMP cyclohydrolase: purH (ACBG85_21095).
11) 1-(5'-Phosphoribosyl)-5-formamido-4-imidazolecarboxamide <=> IMP. IMP + H2O <=> 1-(5'-Phosphoribosyl)-5-formamido-4-imidazolecarboxamide (R01127, EC 3.5.4.10). Catalysed by phosphoribosylaminoimidazolecarboxamide formyltransferase / IMP cyclohydrolase: purH.

[Reaction sequence 4 (genes listed for only part of it)]
1) alpha-D-Glucose <=> alpha-D-Glucose 6-phosphate. Polyphosphate + alpha-D-Glucose <=> Polyphosphate + alpha-D-Glucose 6-phosphate (R02189, EC 2.7.1.63). Catalysed by polyphosphate glucokinase: ppgK (ACBG85_13315).
2) alpha-D-Glucose 6-phosphate <=> D-Fructose 6-phosphate (R13199, EC 5.3.1.9). Catalysed by glucose-6-phosphate isomerase: pgi (ACBG85_21155).
3) D-Fructose 6-phosphate <=> D-Fructose 1,6-bisphosphate. Reaction R00756 or R05805.
4) D-Fructose 1,6-bisphosphate <=> Glycerone phosphate + D-Glyceraldehyde 3-phosphate (R01068, EC 4.1.2.13). Catalysed by fructose-bisphosphate aldolase, class II: fbaA (ACBG85_07040).
5) Glycerone phosphate <=> D-Glyceraldehyde 3-phosphate. D-Glyceraldehyde 3-phosphate <=> Glycerone phosphate (R01015, EC 5.3.1.1). Catalysed by triosephosphate isomerase (TIM): tpiA (ACBG85_14205).
6) D-Glyceraldehyde 3-phosphate <=> 3-Phospho-D-glyceroyl phosphate. D-Glyceraldehyde 3-phosphate + Orthophosphate + NAD+ <=> 3-Phospho-D-glyceroyl phosphate + NADH + H+ (R01061, EC 1.2.1.12). Catalysed by glyceraldehyde 3-phosphate dehydrogenase (phosphorylating): gap (ACBG85_14195), gap (ACBG85_22290).
7) 3-Phospho-D-glyceroyl phosphate <=> 3-Phospho-D-glycerate. ATP + 3-Phospho-D-glycerate <=> ADP + 3-Phospho-D-glyceroyl phosphate (R01512, EC 2.7.2.3). Catalysed by phosphoglycerate kinase: pgk (ACBG85_14200).
8) 3-Phospho-D-glycerate <=> 2-Phospho-D-glycerate. Reaction R01518.
9) 2-Phospho-D-glycerate <=> Phosphoenolpyruvate. 2-Phospho-D-glycerate <=> Phosphoenolpyruvate + H2O (R00658, EC 4.2.1.11). Catalysed by enolase 1/2/3: eno (ACBG85_20390).
10) Phosphoenolpyruvate <=> Pyruvate. ATP + Pyruvate <=> ADP + Phosphoenolpyruvate (R00200, EC 2.7.1.40). Catalysed by pyruvate kinase: pyk (ACBG85_15730).

[Reaction sequence 5 (genes listed for only part of it)]
1) 5-Phospho-alpha-D-ribose 1-diphosphate <=> 1-(5-Phospho-D-ribosyl)-ATP. 1-(5-Phospho-D-ribosyl)-ATP + Diphosphate <=> ATP + 5-Phospho-alpha-D-ribose 1-diphosphate (R01071, EC 2.4.2.17). Catalysed by ATP phosphoribosyltransferase: hisG (ACBG85_14965).
2) 1-(5-Phospho-D-ribosyl)-ATP <=> Phosphoribosyl-AMP. Reaction R04035.
3) Phosphoribosyl-AMP <=> 5-(5-Phospho-D-ribosylaminoformimino)-1-(5-phosphoribosyl)-imidazole-4-carboxamide. Phosphoribosyl-AMP + H2O <=> 5-(5-Phospho-D-ribosylaminoformimino)-1-(5-phosphoribosyl)-imidazole-4-carboxamide (R04037, EC 3.5.4.19). Catalysed by phosphoribosyl-AMP cyclohydrolase: hisI (ACBG85_16010).
4) 5-(5-Phospho-D-ribosylaminoformimino)-1-(5-phosphoribosyl)-imidazole-4-carboxamide <=> N-(5'-Phospho-D-1'-ribulosylformimino)-5-amino-1-(5''-phospho-D-ribosyl)-4-imidazolecarboxamide. Reaction R04640.
5) N-(5'-Phospho-D-1'-ribulosylformimino)-5-amino-1-(5''-phospho-D-ribosyl)-4-imidazolecarboxamide <=> D-erythro-1-(Imidazol-4-yl)glycerol 3-phosphate. N-(5'-Phospho-D-1'-ribulosylformimino)-5-amino-1-(5''-phospho-D-ribosyl)-4-imidazolecarboxamide + L-Glutamine <=> D-erythro-1-(Imidazol-4-yl)glycerol 3-phosphate + 1-(5'-Phosphoribosyl)-5-amino-4-imidazolecarboxamide + L-Glutamate (R04558, EC 4.3.2.10). Catalysed by imidazole glycerol-phosphate synthase subunit HisF: hisF (ACBG85_16030); imidazole glycerol-phosphate synthase subunit HisH: hisH (ACBG85_16050).
6) D-erythro-1-(Imidazol-4-yl)glycerol 3-phosphate <=> 3-(Imidazol-4-yl)-2-oxopropyl phosphate. Reaction R03457.
7) 3-(Imidazol-4-yl)-2-oxopropyl phosphate <=> L-Histidinol phosphate. Reaction R03243.
8) L-Histidinol phosphate <=> L-Histidinol. L-Histidinol phosphate + H2O <=> L-Histidinol + Orthophosphate (R03013, EC 3.1.3.15). Catalysed by histidinol-phosphatase: hisN (ACBG85_11130).
9) L-Histidinol <=> L-Histidinal. L-Histidinol + NAD+ <=> L-Histidinal + NADH + H+ (R03012, EC 1.1.1.23). Catalysed by histidinol dehydrogenase: hisD (ACBG85_16075).
10) L-Histidinal <=> L-Histidine. L-Histidinal + H2O + NAD+ <=> L-Histidine + NADH + H+ (R01163, EC 1.1.1.23). Catalysed by histidinol dehydrogenase: hisD.

[Reaction sequence 6]
1) beta-D-Glucose 6-phosphate <=> D-Glucono-1,5-lactone 6-phosphate. beta-D-Glucose 6-phosphate + NADP+ <=> D-Glucono-1,5-lactone 6-phosphate + NADPH + H+ (R02736, EC 1.1.1.363, 1.1.1.49). Catalysed by glucose-6-phosphate 1-dehydrogenase: zwf (ACBG85_14270). Alternatively: beta-D-Glucose 6-phosphate + NAD+ <=> D-Glucono-1,5-lactone 6-phosphate + NADH + H+ (R10907, EC 1.1.1.363). Catalysed by glucose-6-phosphate 1-dehydrogenase: zwf.
2) D-Glucono-1,5-lactone 6-phosphate <=> 6-Phospho-D-gluconate. D-Glucono-1,5-lactone 6-phosphate + H2O <=> 6-Phospho-D-gluconate (R02035, EC 3.1.1.31). Catalysed by 6-phosphogluconolactonase: pgl (ACBG85_14260).
3) 6-Phospho-D-gluconate <=> D-Ribulose 5-phosphate. 6-Phospho-D-gluconate + NADP+ <=> D-Ribulose 5-phosphate + CO2 + NADPH + H+ (R01528, EC 1.1.1.44). Catalysed by 6-phosphogluconate dehydrogenase: gnd (ACBG85_00015), gndA (ACBG85_14560). Alternatively: 6-Phospho-D-gluconate + NAD+ <=> D-Ribulose 5-phosphate + CO2 + NADH + H+ (R10221, EC 1.1.1.343). Catalysed by 6-phosphogluconate dehydrogenase: gnd, gndA.

[Reaction sequence 7 (genes listed for only part of it)]
1) Cob(II)yrinate a,c diamide <=> Adenosyl cobyrinate a,c diamide. 2 ATP + 2 Cob(II)yrinate a,c diamide + [Reduced NADPH---hemoprotein reductase] <=> 2 Triphosphate + 2 Adenosyl cobyrinate a,c diamide + [Oxidized NADPH---hemoprotein reductase] (R12184, EC 2.5.1.17). Catalysed by cob(I)alamin adenosyltransferase: cobO (ACBG85_12295).
2) Adenosyl cobyrinate a,c diamide <=> Adenosyl cobyrinate hexaamide. Reaction R05225.
3) Adenosyl cobyrinate hexaamide <=> Adenosyl cobinamide. Reaction R07302.
4) Adenosyl cobinamide <=> Adenosyl cobinamide phosphate. Adenosyl cobinamide + ATP <=> Adenosyl cobinamide phosphate + ADP (R05221, EC 2.7.1.156). Catalysed by adenosylcobinamide kinase / adenosylcobinamide-phosphate guanylyltransferase: cobU (ACBG85_16895), cobU (ACBG85_25520). Alternatively: Adenosyl cobinamide + GTP <=> Adenosyl cobinamide phosphate + GDP (R06558, EC 2.7.1.156). Catalysed by adenosylcobinamide kinase / adenosylcobinamide-phosphate guanylyltransferase: cobU.
5) Adenosyl cobinamide phosphate <=> Adenosine-GDP-cobinamide. Adenosyl cobinamide phosphate + GTP <=> Adenosine-GDP-cobinamide + Diphosphate (R05222, EC 2.7.7.62). Catalysed by adenosylcobinamide kinase / adenosylcobinamide-phosphate guanylyltransferase: cobU.
6) New starting compound: Dimethylbenzimidazole <=> N1-(5-Phospho-alpha-D-ribosyl)-5,6-dimethylbenzimidazole. Nicotinate D-ribonucleotide + Dimethylbenzimidazole <=> Nicotinate + N1-(5-Phospho-alpha-D-ribosyl)-5,6-dimethylbenzimidazole + H+ (R04148, EC 2.4.2.21). Catalysed by nicotinate-nucleotide--dimethylbenzimidazole phosphoribosyltransferase: cobT (ACBG85_16900).
7) N1-(5-Phospho-alpha-D-ribosyl)-5,6-dimethylbenzimidazole <=> alpha-Ribazole. Reaction R04594.
8) Adenosine-GDP-cobinamide + alpha-Ribazole <=> Cobamide coenzyme. Reaction R05223.

[Reaction sequence 8 (genes listed for only part of it)]
1) L-Threonine <=> 2-Oxobutanoate. Reaction R00996.
2) 2-Oxobutanoate <=> (S)-2-Aceto-2-hydroxybutanoate. Pyruvate + 2-Oxobutanoate <=> (S)-2-Aceto-2-hydroxybutanoate + CO2 (R08648, EC 2.2.1.6). Catalysed by acetolactate synthase I/III small subunit: ilvN (ACBG85_11605).
3) (S)-2-Aceto-2-hydroxybutanoate <=> (R)-3-Hydroxy-3-methyl-2-oxopentanoate (R05069, EC 1.1.1.86). Catalysed by ketol-acid reductoisomerase: ilvC (ACBG85_11610).
4) (R)-3-Hydroxy-3-methyl-2-oxopentanoate => (R)-2,3-Dihydroxy-3-methylpentanoate. (R)-2,3-Dihydroxy-3-methylpentanoate + NADP+ <=> (R)-3-Hydroxy-3-methyl-2-oxopentanoate + NADPH + H+ (R05068, EC 1.1.1.86). Catalysed by ketol-acid reductoisomerase: ilvC.
5) (R)-2,3-Dihydroxy-3-methylpentanoate <=> (S)-3-Methyl-2-oxopentanoic acid. (R)-2,3-Dihydroxy-3-methylpentanoate <=> (S)-3-Methyl-2-oxopentanoic acid + H2O (R05070, EC 4.2.1.9). Catalysed by dihydroxy-acid dehydratase: ilvD (ACBG85_11590), ilvD (ACBG85_23995).
6) (S)-3-Methyl-2-oxopentanoic acid <=> L-Isoleucine. L-Isoleucine + 2-Oxoglutarate <=> (S)-3-Methyl-2-oxopentanoic acid + L-Glutamate (R02199, EC 2.6.1.42). Catalysed by branched-chain amino acid aminotransferase: ACBG85_16920.

[Reaction sequence 9 (genes listed for only part of it)]
1) UDP <=> dUDP. dUDP + Thioredoxin disulfide + H2O <=> Thioredoxin + UDP (R02018, EC 1.17.4.1). Catalysed by ribonucleoside-diphosphate reductase alpha chain: nrdE (ACBG85_11375).
2) dUDP <=> dUTP. ATP + dUDP <=> ADP + dUTP (R02331, EC 2.7.4.6). Catalysed by nucleoside-diphosphate kinase: ndk (ACBG85_17905).
3) dUTP <=> dUMP. dUTP + H2O <=> dUMP + Diphosphate (R02100, EC 3.6.1.23). Catalysed by dUTP diphosphatase: dut (ACBG85_13340).
4) dUMP <=> dTMP. 5,10-Methylenetetrahydrofolate + dUMP + NADPH + H+ <=> Tetrahydrofolate + dTMP + NADP+ (R06613, EC 2.1.1.148). Catalysed by thymidylate synthase (FAD): thyX (ACBG85_12905).
5) dTMP <=> dTDP. Reaction R02094.
6) dTDP <=> dTTP. ATP + dTDP <=> ADP + dTTP (R02093, EC 2.7.4.6). Catalysed by nucleoside-diphosphate kinase: ndk.

[Reaction sequence 10 (genes listed for only part of it)]
1) Phosphoenolpyruvate + D-Erythrose 4-phosphate <=> 2-Dehydro-3-deoxy-D-arabino-heptonate 7-phosphate. Reaction R01826.
2) 2-Dehydro-3-deoxy-D-arabino-heptonate 7-phosphate <=> 3-Dehydroquinate. 2-Dehydro-3-deoxy-D-arabino-heptonate 7-phosphate <=> 3-Dehydroquinate + Orthophosphate (R03083, EC 4.2.3.4). Catalysed by 3-dehydroquinate synthase: aroB (ACBG85_14015).
3) 3-Dehydroquinate <=> 3-Dehydroshikimate. 3-Dehydroquinate <=> 3-Dehydroshikimate + H2O (R03084, EC 4.2.1.10). Catalysed by 3-dehydroquinate dehydratase II: aroQ (ACBG85_14020), aroQ (ACBG85_17965).
4) 3-Dehydroshikimate <=> Shikimate. Reaction R02413.
5) Shikimate <=> Shikimate 3-phosphate. Reaction R02412.
6) Shikimate 3-phosphate <=> 5-O-(1-Carboxyvinyl)-3-phosphoshikimate. Phosphoenolpyruvate + Shikimate 3-phosphate <=> Orthophosphate + 5-O-(1-Carboxyvinyl)-3-phosphoshikimate (R03460, EC 2.5.1.19). Catalysed by 3-phosphoshikimate 1-carboxyvinyltransferase: aroA (ACBG85_10795).
7) 5-O-(1-Carboxyvinyl)-3-phosphoshikimate <=> Chorismate. 5-O-(1-Carboxyvinyl)-3-phosphoshikimate <=> Chorismate + Orthophosphate (R01714, EC 4.2.3.5). Catalysed by chorismate synthase: aroC (ACBG85_14005).

[Reaction sequence 11 (genes listed for only part of it)]
1) L-Histidine <=> Urocanate. L-Histidine <=> Urocanate + Ammonia (R01168, EC 4.3.1.3). Catalysed by histidine ammonia-lyase: hutH (ACBG85_24355).
2) Urocanate <=> 4-Imidazolone-5-propanoate. 4-Imidazolone-5-propanoate <=> Urocanate + H2O (R02914, EC 4.2.1.49). Catalysed by urocanate hydratase: hutU (ACBG85_24375).
3) 4-Imidazolone-5-propanoate <=> N-Formimino-L-glutamate. 4-Imidazolone-5-propanoate + H2O <=> N-Formimino-L-glutamate (R02288, EC 3.5.2.7). Catalysed by imidazolonepropionase: hutI (ACBG85_24380).
4) N-Formimino-L-glutamate <=> N-Formyl-L-glutamate. Reaction R02286.
5) N-Formyl-L-glutamate <=> L-Glutamate. Reaction R00525.
* Alternative to steps 4-5: N-Formimino-L-glutamate <=> L-Glutamate. N-Formimino-L-glutamate + H2O <=> L-Glutamate + Formamide (R02285, EC 3.5.3.8). Catalysed by formiminoglutamase: hutG (ACBG85_24385).

[Reaction sequence 12 (genes listed for only part of it)]
1) Benzoate <=> (1R,6S)-1,6-Dihydroxycyclohexa-2,4-diene-1-carboxylate. Benzoate + NADH + H+ + Oxygen <=> (1R,6S)-1,6-Dihydroxycyclohexa-2,4-diene-1-carboxylate + NAD+ (R05621, EC 1.14.12.10). Catalysed by benzoate/toluate 1,2-dioxygenase subunit alpha: benA (ACBG85_25905); benzoate/toluate 1,2-dioxygenase subunit beta: benB (ACBG85_25910); benzoate/toluate 1,2-dioxygenase reductase component: benC (ACBG85_25915).
2) (1R,6S)-1,6-Dihydroxycyclohexa-2,4-diene-1-carboxylate <=> Catechol. Reaction R00813.
3) New starting compound: Toluate <=> cis-1,2-Dihydroxy-4-methylcyclohexa-3,5-diene-1-carboxylate. Toluate + Oxygen + NADH + H+ <=> cis-1,2-Dihydroxy-4-methylcyclohexa-3,5-diene-1-carboxylate + NAD+ (R05290, EC 1.14.12.-). Catalysed by benzoate/toluate 1,2-dioxygenase subunit alpha: benA; benzoate/toluate 1,2-dioxygenase subunit beta: benB; benzoate/toluate 1,2-dioxygenase reductase component: benC.
4) cis-1,2-Dihydroxy-4-methylcyclohexa-3,5-diene-1-carboxylate <=> 4-Methylcatechol. Reaction R05292.
5) New starting compound: o-Toluate <=> 1,2-Dihydroxy-6-methylcyclohexa-3,5-dienecarboxylate. o-Toluate + Oxygen + NADH + H+ <=> 1,2-Dihydroxy-6-methylcyclohexa-3,5-dienecarboxylate + NAD+ (R05428, EC 1.14.12.-). Catalysed by benzoate/toluate 1,2-dioxygenase subunit alpha: benA; benzoate/toluate 1,2-dioxygenase subunit beta: benB; benzoate/toluate 1,2-dioxygenase reductase component: benC.
6) 1,2-Dihydroxy-6-methylcyclohexa-3,5-dienecarboxylate <=> 2,3-Dihydroxytoluene. Reaction R05314.
7) New starting compound: m-Methylbenzoate <=> 1,6-Dihydroxy-5-methylcyclohexa-2,4-dienecarboxylate. m-Methylbenzoate + NADH + Oxygen + H+ <=> 1,6-Dihydroxy-5-methylcyclohexa-2,4-dienecarboxylate + NAD+ (R05665, EC 1.14.12.-). Catalysed by benzoate/toluate 1,2-dioxygenase subunit alpha: benA; benzoate/toluate 1,2-dioxygenase subunit beta: benB; benzoate/toluate 1,2-dioxygenase reductase component: benC.
8) 1,6-Dihydroxy-5-methylcyclohexa-2,4-dienecarboxylate <=> 2,3-Dihydroxytoluene. Reaction R05309.

[Reaction sequence 13]
1) Octanoyl-[acp] <=> [Lipoyl-carrier protein E2]-N6-octanoyl-L-lysine. Octanoyl-[acp] + Lipoyl-carrier protein E2 <=> [Lipoyl-carrier protein E2]-N6-octanoyl-L-lysine + Acyl-carrier protein (R12427, EC 2.3.1.181). Catalysed by lipoyl(octanoyl) transferase: lipB (ACBG85_16950).
2) [Lipoyl-carrier protein E2]-N6-octanoyl-L-lysine <=> Enzyme N6-(dihydrolipoyl)lysine. [Lipoyl-carrier protein E2]-N6-octanoyl-L-lysine + [Fe-S] cluster scaffold protein carrying a [4Fe-4S]2+ cluster + 2 S-Adenosyl-L-methionine + 2 Reduced [2Fe-2S] ferredoxin + 8 H+ <=> Enzyme N6-(dihydrolipoyl)lysine + [Fe-S] cluster scaffold protein + 2 Hydrogen sulfide + 4 Fe2+ + 2 L-Methionine + 2 5'-Deoxyadenosine + 2 Oxidized [2Fe-2S] ferredoxin (R12423, EC 2.8.1.8). Catalysed by lipoyl synthase: lipA (ACBG85_16955), lipA (ACBG85_23845).
3) From the substrate of step 1: Octanoyl-[acp] <=> [Glycine cleavage system H]-N6-octanoyl-L-lysine. Octanoyl-[acp] + Glycine cleavage system H <=> [Glycine cleavage system H]-N6-octanoyl-L-lysine + Acyl-carrier protein (R12428, EC 2.3.1.181). Catalysed by lipoyl(octanoyl) transferase: lipB.

The pathway described above: Metabolic pathways - Rhodococcus sp. NyZ502
KEGG pathway rhny01100
Class: Pathway map
